# Lipoic acid metabolism - Pseudomonas syringae CC1557
KEGG pathway psyr00785
Organism: Pseudomonas syringae CC1557 (Prokaryotes > Bacteria > other Gammaproteobacteria > Pseudomonas)
Projected from a reference pathway through KEGG orthologs, so not all of it need apply to this organism.
Class: Metabolism > Metabolism of cofactors and vitamins

[Lipoic acid biosynthesis, plants and bacteria, octanoyl-ACP => dihydrolipoyl-E2/H (module M00881, complete in this genome)]
1) Octanoyl-[acp] => [Lipoyl-carrier protein E2]-N6-octanoyl-L-lysine. Octanoyl-[acp] + Lipoyl-carrier protein E2 <=> [Lipoyl-carrier protein E2]-N6-octanoyl-L-lysine + Acyl-carrier protein (R12427, EC 2.3.1.181). Catalysed by lipoyl(octanoyl) transferase: N018_22595.
2) [Lipoyl-carrier protein E2]-N6-octanoyl-L-lysine => Enzyme N6-(dihydrolipoyl)lysine. [Lipoyl-carrier protein E2]-N6-octanoyl-L-lysine + [Fe-S] cluster scaffold protein carrying a [4Fe-4S]2+ cluster + 2 S-Adenosyl-L-methionine + 2 Reduced [2Fe-2S] ferredoxin + 8 H+ <=> Enzyme N6-(dihydrolipoyl)lysine + [Fe-S] cluster scaffold protein + 2 Hydrogen sulfide + 4 Fe2+ + 2 L-Methionine + 2 5'-Deoxyadenosine + 2 Oxidized [2Fe-2S] ferredoxin (R12423, EC 2.8.1.8). Catalysed by lipoyl synthase: N018_22590.
3) From the substrate of step 1: Octanoyl-[acp] => [Glycine cleavage system H]-N6-octanoyl-L-lysine. Octanoyl-[acp] + Glycine cleavage system H <=> [Glycine cleavage system H]-N6-octanoyl-L-lysine + Acyl-carrier protein (R12428, EC 2.3.1.181). Catalysed by lipoyl(octanoyl) transferase: N018_22595.
4) [Glycine cleavage system H]-N6-octanoyl-L-lysine => Dihydrolipoylprotein. [Glycine cleavage system H]-N6-octanoyl-L-lysine + [Fe-S] cluster scaffold protein carrying a [4Fe-4S]2+ cluster + 2 S-Adenosyl-L-methionine + 2 Reduced [2Fe-2S] ferredoxin + 8 H+ <=> Dihydrolipoylprotein + [Fe-S] cluster scaffold protein + 2 Hydrogen sulfide + 4 Fe2+ + 2 L-Methionine + 2 5'-Deoxyadenosine + 2 Oxidized [2Fe-2S] ferredoxin (R12424, EC 2.8.1.8). Catalysed by lipoyl synthase: N018_22590.

[Modules complete in this genome]
Glycine cleavage system (M00621)
Pyruvate oxidation, pyruvate => acetyl-CoA (M00307)
Lipoic acid biosynthesis, plants and bacteria, octanoyl-ACP => dihydrolipoyl-E2/H (M00881)
